One subsystem of AGORA2 Helicobacter pylori Hp H 21, a genome-scale metabolic model of Helicobacter pylori Hp H 21, version 2.01: 3 reactions and 2 genes.
Reactions are grouped by the subsystem they have in other AGORA2 strains.

1. alpha,beta-Dihydroxyethyl-TPP:formaldehyde glycolaldehydetransferase
   alpha,beta-Dihydroxyethyl-ThDP + formaldehyde <-> glycerone + H+ + Thiamine diphosphate  (cytoplasm)
   Genes: WP_001893362.1

2. D-Xylulose-5-phosphate:formaldehyde glycolaldehydetransferase
   formaldehyde + D-xylulose 5-phosphate(2-) <-> glycerone + Glyceraldehyde 3-phosphate  (cytoplasm)
   Genes: WP_001893362.1

3. 5,10-Methylenetetrahydromethanopterin: NADP+ Oxidoreductase
   5,10-Methylenetetrahydromethanopterin + NADP+ <-> 5,10-Methenyl-5,6,7,8-tetrahydromethanopterin + NADPH  (cytoplasm)
   Genes: WP_001169403.1

Genes: WP_001893362.1, WP_001169403.1

Subsystem: Methane metabolism